Folate biosynthesis in Enterococcus faecium DO
Subsystem of 333849.47 (emmamglass/PATHGENN), a genome-scale metabolic model of Enterococcus faecium DO. It holds 6 reactions and 3 genes.
The model file names no subsystems; reactions are grouped by the subsystem or pathway that their identifiers have in BiGG, VMH, KEGG or MetaCyc, so a group may be only a fragment of its pathway.
Identifiers like fva:FV113G1_34140 are KEGG genes, often of other species, which seem to stand in for this genome's matching genes.

- H2O + GTP => Formamidopyrimidine nucleoside triphosphate + H+ in the cytosol. Gtp 8,9-Hydrolase (EC 3.5.4.16), encoded by fva:FV113G1_34140.
- H2O + Formamidopyrimidine nucleoside triphosphate <=> 2,5-Diaminopyrimidine nucleoside triphosphate + Formate + H+ in the cytosol. Formamidopyrimidine Nucleoside Triphosphate Amidohydrolase (EC 3.5.4.16), encoded by fva:FV113G1_34140.
- 2,5-Diaminopyrimidine nucleoside triphosphate <=> 2,5-Diamino-6-(5'-triphosphoryl-3',4'-trihydroxy-2'-oxopentyl)- amino-4-oxopyrimidine in the cytosol. 2,5-Diaminopyrimidine Nucleoside Triphosphate Mutase (EC 3.5.4.16), encoded by fva:FV113G1_34140.
- 2,5-Diamino-6-(5'-triphosphoryl-3',4'-trihydroxy-2'-oxopentyl)- amino-4-oxopyrimidine => 7,8-Dihydroneopterin 3'-triphosphate + H2O in the cytosol. 2-Amino-4-Hydroxy-6-(Erythro-1,2,3-Trihydroxypropyl) Dihydropteridine Triphosphate Hydrolase (EC 3.5.4.16), encoded by fva:FV113G1_34140.
- H2O + GTP => 8-amino-2,12,12-trihydroxy-4,4a,5a,6,9,10,11,11a,12,12a-decahydro-[1,3,2]dioxaphosphinino[4',5':5,6]pyrano[3,2-g]pteridine 2-oxide + PPi + H+ in the cytosol. Molybdenum Cofactor Biosynthesis Protein 1 (EC 4.1.99.18), encoded by mtuh:I917_06110.
- Dihydropteroate + ATP + L-Glutamate => ADP + Phosphate + H+ + Dihydrofolate in the cytosol. 7,8-dihydrofolate synthetase (EC 6.3.2.12, 6.3.2.17), encoded by efc:EFAU004_02202.

Genes: fva:FV113G1_34140, mtuh:I917_06110, efc:EFAU004_02202